Gut microbiome atlas model msp_0261: Pentose and glucuronate interconversions
Organism: [Bacteroides] sp. CAG:770 (metagenomic species pangenome msp_0261)
12 reactions.
The model file names no subsystems; reactions are grouped by the subsystem or pathway that their identifiers have in BiGG, VMH, KEGG or MetaCyc, so a group may be only a fragment of its pathway.

reaction | equation | compartment | EC | gene rule | PMID
rxn00196: 2,5-dioxopentanoate:NADP+ 5-oxidoreductase | H2O + NADP + 2,5-Dioxopentanoate => NADPH + 2-Oxoglutarate + 2 H+ | cytosol | 1.2.1.26 | - | -
rxn00211: UDPglucose:NAD+ oxidoreductase | H2O + 2 NAD + UDP-glucose => 2 NADH + 3 H+ + UDPglucuronate | cytosol | 1.1.1.22 | - | -
rxn01041: D-xylose:NAD+ 1-oxidoreductase | NAD + Xylose <=> NADH + H+ + D-Xylonolactone | cytosol | 1.1.1.175, 1.1.1.121 | - | -
rxn01042: D-xylose:NADP+ 1-oxidoreductase | NADP + Xylose <=> NADPH + H+ + D-Xylonolactone | cytosol | 1.1.1.179 | - | -
rxn01044: D-Xylose ketol-isomerase | Xylose <=> D-Lyxulose | cytosol | 5.3.1.5 | - | -
rxn01199: ATP:D-xylulose 5-phosphotransferase | ATP + D-Lyxulose => ADP + D-Xylulose5-phosphate | cytosol | 2.7.1.17 | - | -
rxn01114: ATP:D-ribulose 5-phosphotransferase | ATP + D-Ribulose => ADP + D-Ribulose5-phosphate | cytosol | 2.7.1.16, 2.7.1.47 | - | -
rxn01124: 2-Dehydro-3-deoxy-D-gluconate:NAD+ 5-oxidoreductase | NADH + H+ + 2,5-Diketo-3-deoxy-D-gluconate => NAD + 2-keto-3-deoxygluconate | cytosol | 1.1.1.125, 1.1.1.127 | - | -
rxn01763: ATP:L-ribulose 5-phosphotransferase | ATP + L-Ribulose => ADP + L-ribulose-5-phosphate | cytosol | 2.7.1.16 | - | -
rxn03885: D-mannonate hydro-lyase | D-Mannonate => H2O + 2-keto-3-deoxygluconate | cytosol | 4.2.1.8 | - | -
rxn05122 | H2O + Digalacturonate => 2 D-Galacturonate | cytosol | 3.2.1.67 | - | -
rxn06005: beta-D-Glucuronoside glucuronosohydrolase | H2O + Glucuronide => Alcohol + Glucuronate | cytosol | 3.2.1.31 | - | -